Pathway: Carbon fixation pathways in prokaryotes - Novosphingobium sp. ES2-1
KEGG pathway novo00720
Organism: Novosphingobium sp. ES2-1 (Prokaryotes > Bacteria > Alphaproteobacteria > Novosphingobium)
Derived from the reference map by orthology, which does not show that the pathway is active here.
Only part of this genome's gene assignments is listed here.
Class: Metabolism > Energy metabolism

Carbon fixation is an important pathway for autotrophs living in various environments. Plants and cyanobacteria fix CO2 as organic compounds using solar energy mainly by the reductive pentose phosphate cycle (also called Calvin cycle, Calvin-Benson cycle, or Calvin-Benson-Bassham cycle). There are, at least, five additional carbon fixation pathways known to exist in autotrophic bacteria and archaea, which differ in reducing compounds, energy source, and oxygen sensitivity of enzymes. (i) The reductive citric acid cycle (Arnon-Buchanan cycle) is found in microaerophiles and anaerobes, such as green sulfur bacteria. In one complete turn of this cycle, four molecules of CO2 are fixed by the enzymes that are sensitive to oxygen, resulting in the production of one molecule of oxaloacetate, which is itself an intermediate of the cycle. (ii) The reductive acetyl-CoA pathway (Wood-Ljungdahl pathway) is found in strictly anaerobic bacteria and archaea (Proteobacteria, Planctomycetes, Spirochaetes, and Euryarchaeota), some of which are methane-forming. A bifunctional enzyme, carbon monoxide dehydrogenase/acetyl-CoA synthase, catalyzes the reactions from CO2 to CO and from CO2 to a methyl group, and then to generate acetyl-CoA. (iii) The 3-hydroxypropionate bicycle is found in some green non-sulphur bacteria of the family Chloroflexaceae. In one complete turn of this bicycle, three molecules of bicarbonate are converted into one molecule of pyruvate. In addition, this bicycle provides the secondary benefit of useful intermediates for biosynthesis: acetyl-CoA, glyoxylate, and succinyl-CoA. (iv) The hydroxypropionate-hydroxybutyrate cycle is found in aerobic Crenarchaeota, Acidianus, Metallosphaera, and Sulfolobales. Some of the intermediates and the carboxylation reactions are the same as in the 3-hydroxypropionate bicycle. One complete turn of this cycle generates two molecules of acetyl-CoA, one of which is reutilized in the the cycle and the other is removed for cell material biosynthesis. (v) The dicarboxylate-hydroxybutyrate cycle was named after its intermediates: succinate (a kind of dicarboxylate) and hydroxybutyrate. This cycle has been found only in Ignicoccus hospitals, a strictly anaerobic hyperthermophilic archaea. Recent genome study suggests that this cycle may exist in Desulfurococcales (to which Ignicoccus belongs) and Thermoproteales (a taxon close to the origin of archaea). The first half of the cycle, from acetyl-CoA to succinate-CoA, corresponds to the reductive citric acid cycle and the latter half of the cycle, from succinate-CoA to two molecules of acetyl-CoA, corresponds to the hydroxypropionate-hydroxybutyrate cycle.

Reductive citrate cycle (Arnon-Buchanan cycle) (module M00173, partly present)
(1) Acetyl-CoA => Pyruvate. 2 Reduced ferredoxin + Acetyl-CoA + CO2 + 2 H+ <=> 2 Oxidized ferredoxin + Pyruvate + CoA (R01196, EC 1.2.7.11). Catalysed by 2-oxoglutarate/2-oxoacid ferredoxin oxidoreductase subunit alpha: IM701_09000; 2-oxoglutarate/2-oxoacid ferredoxin oxidoreductase subunit beta: IM701_08995.
(2) Pyruvate => Phosphoenolpyruvate. ATP + Pyruvate + Orthophosphate <=> AMP + Phosphoenolpyruvate + Diphosphate (R00206, EC 2.7.9.1). Catalysed by pyruvate, orthophosphate dikinase: IM701_06515, IM701_21190.
(3) Phosphoenolpyruvate => Oxaloacetate. Orthophosphate + Oxaloacetate <=> H2O + Phosphoenolpyruvate + CO2 (R00345, EC 4.1.1.31). Catalysed by phosphoenolpyruvate carboxylase: IM701_05245.
- Alternative to steps 2-3: Pyruvate => Oxaloacetate. ATP + Pyruvate + HCO3- <=> ADP + Orthophosphate + Oxaloacetate (R00344, EC 6.4.1.1). Catalysed by pyruvate carboxylase: IM701_20935.
(4) Oxaloacetate => (S)-Malate. (S)-Malate + NAD+ <=> Oxaloacetate + NADH + H+ (R00342, EC 1.1.1.37). Catalysed by malate dehydrogenase: mdh (IM701_10765).
(5) (S)-Malate <=> Fumarate. (S)-Malate <=> Fumarate + H2O (R01082, EC 4.2.1.2). Catalysed by fumarate hydratase, class I: IM701_00130; fumarate hydratase, class II: fumC (IM701_09350).
(6) Fumarate <=> Succinate. Quinone + Succinate <=> Hydroquinone + Fumarate (R02164, EC 1.3.5.1). Catalysed by succinate dehydrogenase flavoprotein subunit: IM701_09055; succinate dehydrogenase iron-sulfur subunit: IM701_05830; succinate dehydrogenase cytochrome b subunit: sdhC (IM701_09065); succinate dehydrogenase membrane anchor subunit: sdhD (IM701_09060).
(7) Succinate => Succinyl-CoA. ATP + Succinate + CoA <=> ADP + Orthophosphate + Succinyl-CoA (R00405, EC 6.2.1.5). Catalysed by succinyl-CoA synthetase alpha subunit: sucD (IM701_04770), sucD (IM701_10770); succinyl-CoA synthetase beta subunit: sucC (IM701_00875), sucC (IM701_04775).
(8) Succinyl-CoA => 2-Oxoglutarate. 2 Reduced ferredoxin + Succinyl-CoA + CO2 + 2 H+ <=> 2 Oxidized ferredoxin + 2-Oxoglutarate + CoA (R01197, EC 1.2.7.11, 1.2.7.3). Catalysed by 2-oxoglutarate/2-oxoacid ferredoxin oxidoreductase subunit alpha: IM701_09000; 2-oxoglutarate/2-oxoacid ferredoxin oxidoreductase subunit beta: IM701_08995.
(9) 2-Oxoglutarate => Isocitrate. Isocitrate + NADP+ <=> 2-Oxoglutarate + CO2 + NADPH + H+ (R00267, EC 1.1.1.42). Catalysed by isocitrate dehydrogenase: IM701_11700.
(10) Isocitrate => cis-Aconitate. Isocitrate <=> cis-Aconitate + H2O (R01900, EC 4.2.1.3). Catalysed by aconitate hydratase A / 2-methylisocitrate dehydratase: acnA (IM701_14195).
(11) cis-Aconitate => Citrate. Citrate <=> cis-Aconitate + H2O (R01325, EC 4.2.1.3). Catalysed by aconitate hydratase A / 2-methylisocitrate dehydratase: acnA.
(12) Citrate => (3S)-Citryl-CoA. Reaction R01322.
(13) (3S)-Citryl-CoA => Oxaloacetate + Acetyl-CoA. Reaction R00354.

Further reactions
- Acetyl-CoA => Malonyl-CoA. ATP + Acetyl-CoA + HCO3- <=> ADP + Orthophosphate + Malonyl-CoA (R00742, EC 6.4.1.2). Catalysed by acetyl-CoA carboxylase, biotin carboxylase subunit: accC (IM701_06690), IM701_08440; acetyl-CoA carboxylase carboxyl transferase subunit alpha: IM701_08220; acetyl-CoA carboxylase carboxyl transferase subunit beta: IM701_11615; acetyl-CoA carboxylase biotin carboxyl carrier protein: IM701_06695.
- (S)-Methylmalonyl-CoA => (R)-Methylmalonyl-CoA. (R)-Methylmalonyl-CoA <=> (S)-Methylmalonyl-CoA (R02765, EC 5.1.99.1). Catalysed by methylmalonyl-CoA/ethylmalonyl-CoA epimerase: mce (IM701_12420).
- (R)-Methylmalonyl-CoA <=> Succinyl-CoA (R00833, EC 5.4.99.2). Catalysed by methylmalonyl-CoA mutase: scpA (IM701_12415).
- 2-Methylfumaryl-CoA <=> 3-Methylfumaryl-CoA (R09283, EC 5.4.1.3). Catalysed by 2-methylfumaryl-CoA isomerase: IM701_11940.
- 3-Methylfumaryl-CoA => (3S)-Citramalyl-CoA. 3-Methylfumaryl-CoA + H2O <=> (3S)-Citramalyl-CoA (R09282, EC 4.2.1.153). Catalysed by 3-methylfumaryl-CoA hydratase: IM701_15755.
- Acetoacetyl-CoA => Acetyl-CoA. 2 Acetyl-CoA <=> CoA + Acetoacetyl-CoA (R00238, EC 2.3.1.9). Catalysed by acetyl-CoA C-acetyltransferase: IM701_05075, IM701_05700, IM701_05915, IM701_11935, IM701_12425, IM701_20360.
- 10-Formyltetrahydrofolate => 5,10-Methenyltetrahydrofolate. 5,10-Methenyltetrahydrofolate + H2O <=> 10-Formyltetrahydrofolate + H+ (R01655, EC 3.5.4.9). Catalysed by methylenetetrahydrofolate dehydrogenase (NADP+) / methenyltetrahydrofolate cyclohydrolase: folD (IM701_00455), folD (IM701_15730).
- 5,10-Methenyltetrahydrofolate => 5,10-Methylenetetrahydrofolate. 5,10-Methylenetetrahydrofolate + NADP+ <=> 5,10-Methenyltetrahydrofolate + NADPH (R01220, EC 1.5.1.5). Catalysed by methylenetetrahydrofolate dehydrogenase (NADP+) / methenyltetrahydrofolate cyclohydrolase: folD.
- 5,10-Methylenetetrahydrofolate => 5-Methyltetrahydrofolate. 5-Methyltetrahydrofolate + NAD+ <=> 5,10-Methylenetetrahydrofolate + NADH + H+ (R07168, EC 1.5.1.54). Catalysed by methylenetetrahydrofolate reductase (NADH): IM701_13015, metF (IM701_19440).
- Acetate => Acetyl-CoA. ATP + Acetate + CoA <=> AMP + Diphosphate + Acetyl-CoA (R00235, EC 6.2.1.1). Catalysed by acetyl-CoA synthetase: acs (IM701_12655).
